Selenocompound metabolism in Gardnerella vaginalis
Subsystem of 2702.464 (emmamglass/bacterialvaginosis_interactions), a genome-scale metabolic model of Gardnerella vaginalis. It holds 4 reactions and 10 genes.
The model file names no subsystems; reactions are grouped by the subsystem or pathway that their identifiers have in BiGG, VMH, KEGG or MetaCyc, so a group may be only a fragment of its pathway.
Identifiers like daa:AKL17_2636 are KEGG genes, often of other species, which seem to stand in for this genome's matching genes.

1. 5-methyltetrahydropteroyltri-L-glutamate:L-selenohomocysteine Se-methyltransferase, EC 2.1.1.13, 2.1.1.14
   5-Methyltetrahydropteroyltri-L-glutamate + Selenohomocysteine <-> Tetrahydropteroyltri-L-glutamate + Selenomethionine  (cytosol)
   Genes: daa:AKL17_2636 or gva:HMPREF0424_0934

2. ATP:selenate adenylyltransferase, EC 2.7.7.4
   Selenate + ATP <-> PPi + Adenylylselenate  (cytosol)
   Genes: abq:ABAZ39_06030 or rpd:RPD_1153 or rpe:RPE_1761 or gak:X907_0578

3. Hydrogen selenide:NADP+ oxidoreductase, EC 1.8.1.-, 1.8.1.9
   Selenite + 3 NADPH + 4 H+ <-> 3 H2O + 3 NADP + Selenide  (cytosol)
   Genes: mter:4434518_02166 or fll:EI427_00450 or pto:PTO0734 or gva:HMPREF0424_0054

4. methaneselenol:NADP+ oxidoreductase, EC 1.8.1.9
   Methylselenic acid + 2 NADPH + 3 H+ <-> Methaneselenol + 2 H2O + 2 NADP  (cytosol)
   Genes: mter:4434518_02166 or fll:EI427_00450 or pto:PTO0734 or gva:HMPREF0424_0054

Genes: daa:AKL17_2636, gva:HMPREF0424_0934, abq:ABAZ39_06030, rpd:RPD_1153, rpe:RPE_1761, gak:X907_0578, mter:4434518_02166, fll:EI427_00450, pto:PTO0734, gva:HMPREF0424_0054